Path2Models BMID000000140456: Dioxin degradation
Organism: Streptococcus pneumoniae (strain JJA)
2 reactions and 3 genes.
The model assigns no subsystems; reactions are grouped by the KEGG pathway of their KEGG reaction, so a group may be only a fragment of its pathway. Arrows are two-way because the pipeline did not curate directions.

1. acetaldehyde:NAD+ oxidoreductase (CoA-acetylating) (MNXR353_i), EC 1.2.1.10
   H(+) + NADH(2-) + acetyl-CoA(4-) <=> CoA + acetaldehyde + NAD(+)  (intracellular)
   Genes: SPJ_2031 or MetaCyc_GI12_1996_MONOMER

2. R03966 (MNXR59574_i), EC 5.3.2.-, 5.3.2.6
   (3E)-2-oxohex-3-enedioate <=> (3E)-2-oxohex-3-enedioate  (intracellular)
   Genes: SPJ_0957